iNovo_vanAB_2022 (GLBRC/iNovo): Glutathione metabolism
Organism: an organism or community that the file does not name
6 reactions and 10 genes.
The model file names no subsystems; reactions are grouped by the subsystem or pathway that their identifiers have in BiGG, VMH, KEGG or MetaCyc, so a group may be only a fragment of its pathway.

1. glutathione NADP oxidoreductase
   glutathione disulfide + NADPH + H+ → 2 Glutathione + NADP+  (cytosol)
   Genes: SARO_RS09060
   KEGG R00115

2. glutathione hydrogen peroxide oxidoreductase
   Hydrogen peroxide + 2 Glutathione → glutathione disulfide + 2 H2O  (cytosol)
   Genes: SARO_RS02820 or SARO_RS08855
   KEGG R00274

3. glutathione gamma-glutamylaminopeptidase
   Glutathione + H2O → L-Cysteinylglycine + L-glutamate  (cytosol)
   Genes: SARO_RS00960
   KEGG R00494

4. L-glutamate:L-cysteine gamma-ligase (ADP-forming)
   ATP + L-glutamate + L-Cysteine → ADP + Orthophosphate + gamma-L-Glutamyl-L-cysteine  (cytosol)
   Genes: SARO_RS04740
   KEGG R00894

5. gamma-L-glutamyl-L-cysteine:glycine ligase (ADP-forming)
   ATP + gamma-L-Glutamyl-L-cysteine + Glycine → ADP + Orthophosphate + Glutathione  (cytosol)
   Genes: SARO_RS10470
   KEGG R00497

6. L-cysteinylglycine dipeptidase
   L-Cysteinylglycine + H2O → L-Cysteine + Glycine  (cytosol)
   Genes: SARO_RS02220 or SARO_RS16605 or SARO_RS04455 or SARO_RS05545
   KEGG R00899